A KEGG organism pathway
Organism: Pseudomonas aeruginosa UCBPP-PA14 (Prokaryotes > Bacteria > other Gammaproteobacteria > Pseudomonas)
Projected from a reference pathway through KEGG orthologs, so not all of it need apply to this organism.

[Reactions]
- Palmitoyl-CoA => Hexadecanoic acid. Palmitoyl-CoA + H2O <=> CoA + Hexadecanoic acid (R01274, EC 3.1.2.2, 3.1.2.20, 3.1.2.-). Catalysed by acyl-CoA thioesterase I: tesA (PA14_27160); acyl-CoA thioesterase II: tesB (PA14_12870); acyl-CoA thioesterase: PA14_70930.
- Stearoyl-CoA => Oleoyl-CoA. Stearoyl-CoA + 2 Ferrocytochrome b5 + Oxygen + 2 H+ <=> Oleoyl-CoA + 2 Ferricytochrome b5 + 2 H2O (R02222, EC 1.14.19.1). Catalysed by stearoyl-CoA desaturase (Delta-9 desaturase): PA14_03730.
- Links Stearoyl-CoA and Oleoyl-CoA. Stearoyl-CoA + NADPH + H+ + Oxygen <=> Oleoyl-CoA + NADP+ + 2 H2O (R12048, EC 1.14.19.-). Catalysed by NADPH-dependent stearoyl-CoA 9-desaturase: PA14_64610; stearoyl-CoA 9-desaturase NADPH oxidoreductase: PA14_64620.
- Palmitoyl-CoA => Palmitoleoyl-CoA. Palmitoyl-CoA + 2 Ferrocytochrome b5 + Oxygen + 2 H+ <=> Palmitoleoyl-CoA + 2 Ferricytochrome b5 + 2 H2O (R12173, EC 1.14.19.1). Catalysed by stearoyl-CoA desaturase (Delta-9 desaturase): PA14_03730.

Name of this pathway: Biosynthesis of unsaturated fatty acids - Pseudomonas aeruginosa UCBPP-PA14
KEGG pathway pau01040
Class: Metabolism > Lipid metabolism
